L_lactis_310 (DriesClose/Validation-PaRMMoSaHN): flavin biosynthesis III (fungi)
Organism: an organism or community that the file does not name
9 reactions and 5 genes.

1. GTP 7,8-8,9-dihydrolase (diphosphate-forming), EC 3.5.4.25
   3 H2O + GTP => PPi + 3 H+ + Formate + 2,5-Diamino-6-(5'-phosphoribosylamino)-4-pyrimidineone  (cytosol)
   Genes: MAHDIM_06030

2. 2,5-Diamino-6-hydroxy-4-(5-phosphoribosylamino)-pyrimidine 2-aminohydrolase, EC 3.5.4.26
   H2O + H+ + 2,5-Diamino-6-(5'-phosphoribosylamino)-4-pyrimidineone => NH3 + 5-Amino-6--5-phosphoribosylaminouracil  (cytosol)
   Genes: MAHDIM_06020

3. D-ribulose 5-phosphate formate-lyase (L-3,4-dihydroxybutan-2-one 4-phosphate-forming), EC 4.1.99.12
   D-Ribulose5-phosphate => H+ + Formate + 3-4-dihydroxy-2-butanone4-phosphate  (cytosol)
   Genes: MAHDIM_06030

4. 5-amino-6-(D-ribitylamino)uracil butanedionetransferase, EC 2.5.1.78
   4--1-D-Ribitylamino-5-aminouracil + 3-4-dihydroxy-2-butanone4-phosphate <=> 2 H2O + Phosphate + H+ + 6-7-Dimethyl-8--1-D-ribityllumazine  (cytosol)
   Genes: MAHDIM_06035

5. 6,7-Dimethyl-8-(1-D-ribityl)lumazine:6,7-dimethyl-8-(1-D-ribityl)lumazine 2,3-butanediyltransferase, EC 2.5.1.9
   H+ + 2 6-7-Dimethyl-8--1-D-ribityllumazine => Riboflavin + 4--1-D-Ribitylamino-5-aminouracil  (cytosol)
   Genes: MAHDIM_06025

6. ATP:riboflavin 5'-phosphotransferase, EC 2.7.1.26
   Riboflavin + ATP => H+ + ADP + FMN  (cytosol)
   Genes: MAHDIM_06435

7. ATP:FMN adenylyltransferase, EC 2.7.7.2
   ATP + FMN <=> PPi + FAD  (cytosol)
   Genes: MAHDIM_06435

8. 2,5-diamino-6-ribitylamino-4(3H)-pyrimidinone 5'-phosphate deaminase, EC 3.5.4.26
   H2O + H+ + 2,5-diamino-6-ribitylamino-4(3H)-pyrimidinone 5'-phosphate => NH3 + 5-Amino-6--5-phosphoribitylaminouracil  (cytosol)
   Genes: MAHDIM_06020

9. pyrimidine phosphatase, EC 3.1.3.104
   H2O + 5-Amino-6--5-phosphoribitylaminouracil => Phosphate + 4--1-D-Ribitylamino-5-aminouracil  (cytosol)

Genes: MAHDIM_06025, MAHDIM_06435, MAHDIM_06030, MAHDIM_06020, MAHDIM_06035